Pathway: 2-Oxocarboxylic acid metabolism - Trypanosoma brucei brucei
KEGG pathway tbr01210
Organism: Trypanosoma brucei brucei (Eukaryotes > Protists > Euglenozoa > Kinetoplasts)
Projected from a reference pathway through KEGG orthologs, so not all of it need apply to this organism.
Class: Pathway map

2-Oxocarboxylic acids, also called 2-oxo acids and alpha-keto acids, are the most elementary set of metabolites that includes pyruvate (2-oxopropanoate), 2-oxobutanoate, oxaloacetate (2-oxosuccinate) and 2-oxoglutarate. This diagram illustrates the architecture of chain extension and modification reaction modules for 2-oxocarboxylic acids. The chain extension module RM001 is a tricarboxylic pathway where acetyl-CoA derived carbon is used to extend the chain length by one. The chain modification modules RM002 (including RM032) and RM033, together with a reductive amination step (RC00006 or RC00036), generate basic and branched-chain amino acids, respectively. The modification module RM030 is used in the biosynthesis of glucosinolates, a class of plant secondary metabolites, for conversion to oxime followed by addition of thio-glucose moiety. Furthermore, the chain extension from 2-oxoadipate to 2-oxosuberate is followed by coenzyme B biosynthesis in methonogenic archaea.

Citrate cycle, first carbon oxidation, oxaloacetate => 2-oxoglutarate (module M00010, complete in this genome):
1. Oxaloacetate + Acetyl-CoA => Citrate. Citrate + CoA <=> Acetyl-CoA + H2O + Oxaloacetate (R00351, EC 2.3.3.1). Catalysed by citrate synthase: Tb10.05.0150.
2. Citrate => Isocitrate. Citrate <=> cis-Aconitate + H2O (R01325, EC 4.2.1.3). Catalysed by aconitate hydratase: Tb10.61.2880. Then: Isocitrate <=> cis-Aconitate + H2O (R01900, EC 4.2.1.3). Catalysed by aconitate hydratase: Tb10.61.2880. Alternatively: Citrate <=> Isocitrate (R01324, EC 4.2.1.3). Catalysed by aconitate hydratase: Tb10.61.2880.
3. Isocitrate => 2-Oxoglutarate. Isocitrate + NADP+ <=> Oxalosuccinate + NADPH + H+ (R01899, EC 1.1.1.42). Catalysed by isocitrate dehydrogenase: Tb11.03.0230, Tb927.8.3690. Then: Oxalosuccinate <=> 2-Oxoglutarate + CO2 (R00268, EC 1.1.1.42). Catalysed by isocitrate dehydrogenase: Tb11.03.0230, Tb927.8.3690. Alternatively: Isocitrate + NADP+ <=> 2-Oxoglutarate + CO2 + NADPH + H+ (R00267, EC 1.1.1.42). Catalysed by isocitrate dehydrogenase: Tb11.03.0230, Tb927.8.3690.

Further reactions:
  3-Methyl-2-oxobutanoic acid <=> L-Valine. L-Valine + 2-Oxoglutarate <=> 3-Methyl-2-oxobutanoic acid + L-Glutamate (R01214, EC 2.6.1.42). Catalysed by branched-chain amino acid aminotransferase: Tb927.2.4590, Tb927.2.4610.
  (S)-3-Methyl-2-oxopentanoic acid <=> L-Isoleucine. L-Isoleucine + 2-Oxoglutarate <=> (S)-3-Methyl-2-oxopentanoic acid + L-Glutamate (R02199, EC 2.6.1.42). Catalysed by branched-chain amino acid aminotransferase: Tb927.2.4590, Tb927.2.4610.
  N-Acetylornithine => L-Ornithine. N-Acetylornithine + H2O <=> Acetate + L-Ornithine (R00669, EC 3.5.1.16). Catalysed by acetylornithine deacetylase: Tb927.8.1910.
  2-Oxoglutarate <=> L-Glutamate. L-Alanine + 2-Oxoglutarate <=> Pyruvate + L-Glutamate (R00258, EC 2.6.1.2). Catalysed by alanine transaminase: TB927.1.3950.
  Links 2-Oxoglutarate + L-Phenylalanine and L-Glutamate + Phenylpyruvate. L-Phenylalanine + 2-Oxoglutarate <=> Phenylpyruvate + L-Glutamate (R00694, EC 2.6.1.1). Catalysed by aspartate aminotransferase, cytoplasmic: Tb10.70.3710; aspartate aminotransferase, mitochondrial: Tb11.02.2740.
  Links 2-Oxoglutarate + L-Tyrosine and L-Glutamate + 3-(4-Hydroxyphenyl)pyruvate. L-Tyrosine + 2-Oxoglutarate <=> 3-(4-Hydroxyphenyl)pyruvate + L-Glutamate (R00734, EC 2.6.1.1). Catalysed by aspartate aminotransferase, cytoplasmic: Tb10.70.3710; aspartate aminotransferase, mitochondrial: Tb11.02.2740.
  2-Oxoglutarate => Succinyl-CoA. 2-Oxoglutarate + CoA + NAD+ <=> Succinyl-CoA + CO2 + NADH + H+ (R08549, EC 1.2.1.105). Catalysed by 2-oxoglutarate dehydrogenase E1 component: Tb11.01.1740, Tb11.47.0004; dihydrolipoyl dehydrogenase: Tb11.01.8470, Tb927.3.4390, Tb927.4.5040, Tb927.8.7380; 2-oxoglutarate dehydrogenase E2 component (dihydrolipoamide succinyltransferase): Tb11.01.3550.
  2-Oxoadipate => Glutaryl-CoA. 2-Oxoadipate + CoA + NAD+ <=> Glutaryl-CoA + CO2 + NADH + H+ (R01933, EC 1.2.1.-). Catalysed by dihydrolipoyl dehydrogenase: Tb11.01.8470, Tb927.3.4390, Tb927.4.5040, Tb927.8.7380; 2-oxoglutarate dehydrogenase E2 component (dihydrolipoamide succinyltransferase): Tb11.01.3550.
  Pyruvate => Acetyl-CoA. Pyruvate + CoA + NAD+ <=> Acetyl-CoA + CO2 + NADH + H+ (R00209, EC 1.2.1.104). Catalysed by pyruvate dehydrogenase E1 component subunit alpha: Tb10.389.0890; pyruvate dehydrogenase E1 component subunit beta: Tb927.3.1790; dihydrolipoyl dehydrogenase: Tb11.01.8470, Tb927.3.4390, Tb927.4.5040, Tb927.8.7380; pyruvate dehydrogenase E2 component (dihydrolipoyllysine-residue acetyltransferase): Tb10.6k15.3080, Tb10.70.5380.
  3-Methyl-2-oxobutanoic acid => 2-Methylpropanoyl-CoA. 3-Methyl-2-oxobutanoic acid + CoA + NAD+ <=> 2-Methylpropanoyl-CoA + CO2 + NADH + H+ (R01210, EC 1.2.1.25). Catalysed by 2-oxoisovalerate dehydrogenase E1 component subunit alpha: Tb10.70.7550; 2-oxoisovalerate dehydrogenase E1 component subunit beta: Tb10.70.2900; dihydrolipoyl dehydrogenase: Tb11.01.8470, Tb927.3.4390, Tb927.4.5040, Tb927.8.7380; 2-oxoisovalerate dehydrogenase E2 component (dihydrolipoyl transacylase): Tb927.5.4330.
  2-Oxobutanoate <=> (S)-2-Aminobutanoate. (S)-2-Aminobutanoate + 2-Oxoglutarate <=> 2-Oxobutanoate + L-Glutamate (R10991, EC 2.6.1.42). Catalysed by branched-chain amino acid aminotransferase: Tb927.2.4590, Tb927.2.4610.
  (S)-3-Methyl-2-oxopentanoic acid => (S)-2-Methylbutanoyl-CoA. (S)-3-Methyl-2-oxopentanoic acid + CoA + NAD+ <=> (S)-2-Methylbutanoyl-CoA + CO2 + NADH + H+ (R03171, EC 1.2.1.25). Catalysed by 2-oxoisovalerate dehydrogenase E1 component subunit alpha: Tb10.70.7550; 2-oxoisovalerate dehydrogenase E1 component subunit beta: Tb10.70.2900; dihydrolipoyl dehydrogenase: Tb11.01.8470, Tb927.3.4390, Tb927.4.5040, Tb927.8.7380; 2-oxoisovalerate dehydrogenase E2 component (dihydrolipoyl transacylase): Tb927.5.4330.
  Oxaloacetate <=> L-Aspartate. L-Aspartate + 2-Oxoglutarate <=> Oxaloacetate + L-Glutamate (R00355, EC 2.6.1.1). Catalysed by aspartate aminotransferase, cytoplasmic: Tb10.70.3710; aspartate aminotransferase, mitochondrial: Tb11.02.2740.
  4-Methyl-2-oxopentanoate <=> L-Leucine. L-Leucine + 2-Oxoglutarate <=> 4-Methyl-2-oxopentanoate + L-Glutamate (R01090, EC 2.6.1.42). Catalysed by branched-chain amino acid aminotransferase: Tb927.2.4590, Tb927.2.4610.
  4-Methyl-2-oxopentanoate => 3-Methylbutanoyl-CoA. 4-Methyl-2-oxopentanoate + CoA + NAD+ <=> 3-Methylbutanoyl-CoA + CO2 + NADH + H+ (R01651, EC 1.2.1.25). Catalysed by 2-oxoisovalerate dehydrogenase E1 component subunit alpha: Tb10.70.7550; 2-oxoisovalerate dehydrogenase E1 component subunit beta: Tb10.70.2900; dihydrolipoyl dehydrogenase: Tb11.01.8470, Tb927.3.4390, Tb927.4.5040, Tb927.8.7380; 2-oxoisovalerate dehydrogenase E2 component (dihydrolipoyl transacylase): Tb927.5.4330.
  Links 2-Oxo-5-methylthiopentanoic acid and Homomethionine. 2-Oxo-5-methylthiopentanoic acid + L-Amino acid <=> Homomethionine + 2-Oxo acid (R08622, EC 2.6.1.-). Catalysed by branched-chain amino acid aminotransferase: Tb927.2.4590, Tb927.2.4610.
  Links 2-Oxo-6-methylthiohexanoic acid and Dihomomethionine. 2-Oxo-6-methylthiohexanoic acid + L-Amino acid <=> Dihomomethionine + 2-Oxo acid (R08626, EC 2.6.1.-). Catalysed by branched-chain amino acid aminotransferase: Tb927.2.4590, Tb927.2.4610.

Modules complete in this genome:
  Citrate cycle, first carbon oxidation, oxaloacetate => 2-oxoglutarate (M00010)
  Pyruvate oxidation, pyruvate => acetyl-CoA (M00307)

Related pathways:
  Citrate cycle (TCA cycle); Arginine biosynthesis; Alanine, aspartate and glutamate metabolism; Glycine, serine and threonine metabolism; Cysteine and methionine metabolism; Valine, leucine and isoleucine biosynthesis; Lysine degradation; Pyruvate metabolism; Propanoate metabolism
